One subsystem of modelSbo (franciscozorrilla/Chalmers-iGEM2018), a genome-scale metabolic model of an organism or community that the file does not name: 22 reactions and 15 genes.

1. 2-oxo-4-methyl-3-carboxypentanoate decarboxylation, EC 2.6.1.42
   (2S)-2-isopropyl-3-oxosuccinate + H+ -> 4-methyl-2-oxopentanoate + CO2  (mitochondrion)
   Genes: KQC42840.1 or KQC43370.1
   Note: Included by getModelFromHomology

2. leucine transaminase, EC 2.6.1.42
   2-oxoglutarate + L-leucine <-> 4-methyl-2-oxopentanoate + L-glutamate  (mitochondrion)
   Genes: KQC42840.1 or KQC43370.1
   Note: Included by getModelFromHomology

3. isoleucine transaminase, EC 2.6.1.42
   2-oxoglutarate + L-isoleucine <-> (S)-3-methyl-2-oxopentanoate + L-glutamate  (mitochondrion)
   Genes: KQC42840.1 or KQC43370.1
   Note: Included by getModelFromHomology

4. valine transaminase, mitochondiral, EC 2.6.1.42
   2-oxoglutarate + L-valine <-> 3-methyl-2-oxobutanoate + L-glutamate  (mitochondrion)
   Genes: KQC42840.1 or KQC43370.1
   Note: Included by getModelFromHomology

5. 2-isopropylmalate synthase, EC 2.3.3.13
   3-methyl-2-oxobutanoate + acetyl-CoA + H2O -> 2-isopropylmalate + CoA + H+  (mitochondrion)
   Genes: KQC41047.1 or KQC41447.1
   Note: Included by getModelFromHomology

6. 3-isopropylmalate dehydratase, EC 4.2.1.33
   (2R,3S)-3-isopropylmalate <-> 2-isopropylmaleic acid + H2O  (cytoplasm)
   Genes: KQC43886.1
   Note: Included by getModelFromHomology

7. 2-isopropylmalate hydratase, EC 4.2.1.33
   2-isopropylmaleic acid + H2O <-> 2-isopropylmalate  (cytoplasm)
   Genes: KQC43886.1
   Note: Included by getModelFromHomology

8. 3-isopropylmalate dehydrogenase, EC 1.1.1.85
   (2R,3S)-3-isopropylmalate + NAD -> (2S)-2-isopropyl-3-oxosuccinate + H+ + NADH  (cytoplasm)
   Genes: KQC45281.1 or KQC45797.1
   Note: Included by getModelFromHomology

9. 2-oxo-4-methyl-3-carboxypentanoate decarboxylation, EC 2.6.1.42
   (2S)-2-isopropyl-3-oxosuccinate + H+ -> 4-methyl-2-oxopentanoate + CO2  (cytoplasm)
   Genes: KQC42840.1 or KQC43370.1
   Note: Included by getModelFromHomology

10. leucine transaminase, EC 2.6.1.42
   2-oxoglutarate + L-leucine <-> 4-methyl-2-oxopentanoate + L-glutamate  (cytoplasm)
   Genes: KQC42840.1 or KQC43370.1
   Note: Included by getModelFromHomology

11. isoleucine transaminase, EC 2.6.1.42
   2-oxoglutarate + L-isoleucine <-> (S)-3-methyl-2-oxopentanoate + L-glutamate  (cytoplasm)
   Genes: KQC42840.1 or KQC43370.1
   Note: Included by getModelFromHomology

12. valine transaminase, EC 2.6.1.42
   2-oxoglutarate + L-valine <-> 3-methyl-2-oxobutanoate + L-glutamate  (cytoplasm)
   Genes: KQC42840.1 or KQC43370.1
   Note: Included by getModelFromHomology

13. 2-isopropylmalate synthase, EC 2.3.3.13
   3-methyl-2-oxobutanoate + acetyl-CoA + H2O -> 2-isopropylmalate + CoA + H+  (cytoplasm)
   Genes: KQC41047.1 or KQC41447.1
   Note: Included by getModelFromHomology

14. acetolactate synthase, EC 2.2.1.6
   H+ + 2 pyruvate -> 2-acetyllactic acid + CO2  (mitochondrion)
   Genes: KQC41862.1 or (KQC45275.1 and KQC41862.1)
   Note: Included by getModelFromHomology

15. acetohydroxy acid isomeroreductase, EC 1.1.1.86
   2-acetyllactic acid + H+ + NADPH -> (R)-2,3-dihydroxy-3-methylbutanoate + NADP(+)  (mitochondrion)
   Genes: KQC42433.1
   Note: Included by getModelFromHomology

16. dihydroxy-acid dehydratase (2,3-dihydroxy-3-methylbutanoate), EC 4.2.1.9
   (R)-2,3-dihydroxy-3-methylbutanoate -> 3-methyl-2-oxobutanoate + H2O  (mitochondrion)
   Genes: KQC42958.1
   Note: Included by getModelFromHomology

17. L-serine deaminase, EC 4.3.1.17, 4.3.1.19
   L-serine -> ammonium + pyruvate  (cytoplasm)
   Genes: KQC43360.1 or KQC45318.1
   Note: Included by getModelFromHomology

18. L-threonine deaminase, EC 4.3.1.17, 4.3.1.19
   L-threonine -> 2-oxobutanoate + ammonium  (cytoplasm)
   Genes: KQC43360.1 or KQC45318.1
   Note: Included by getModelFromHomology

19. L-threonine deaminase, EC 4.3.1.19
   L-threonine -> 2-oxobutanoate + ammonium  (mitochondrion)
   Genes: KQC42822.1 or KQC44400.1
   Note: Included by getModelFromHomology

20. 2-aceto-2-hydroxybutanoate synthase, EC 2.2.1.6
   2-oxobutanoate + H+ + pyruvate -> (S)-2-acetyl-2-hydroxybutanoate + CO2  (mitochondrion)
   Genes: KQC41862.1 or (KQC45275.1 and KQC41862.1)
   Note: Included by getModelFromHomology

21. ketol-acid reductoisomerase (2-aceto-2-hydroxybutanoate), EC 1.1.1.86
   (S)-2-acetyl-2-hydroxybutanoate + H+ + NADPH -> (2R,3R)-2,3-dihydroxy-3-methylpentanoate + NADP(+)  (mitochondrion)
   Genes: KQC42433.1
   Note: Included by getModelFromHomology

22. dihydroxy-acid dehydratase (2,3-dihydroxy-3-methylpentanoate), EC 4.2.1.9
   (2R,3R)-2,3-dihydroxy-3-methylpentanoate -> (S)-3-methyl-2-oxopentanoate + H2O  (mitochondrion)
   Genes: KQC42958.1
   Note: Included by getModelFromHomology

Subsystem: Valine, leucine and isoleucine biosynthesis